ecModel_batch (SysBioChalmers/EnzymeConstrained_humanModels): Terpenoid backbone biosynthesis
Organism: Homo sapiens
21 reactions and 15 genes.

- acetoacetyl-CoA + acetyl-CoA + H2O → pmet_HMR_1573 in the mitochondria. (arm), encoded by HMGCS1 or HMGCS2.
- 0.0066613 prot_Q01581 [extracellular] + pmet_HMR_1573 [mitochondria] → CoA [mitochondria] + H+ [mitochondria] + HMG-CoA [mitochondria]. (No1), encoded by HMGCS1.
- 0.0066613 prot_P54868 [extracellular] + pmet_HMR_1573 [mitochondria] → CoA [mitochondria] + H+ [mitochondria] + HMG-CoA [mitochondria]. (No2), encoded by HMGCS2.
- farnesyl-PP + 7 isopentenyl-pPP → pmet_HMR_6901 in the cytosol. (arm), encoded by PDSS1 or PDSS2.
- pmet_HMR_6901 [cytosol] + 2.4155e-05 prot_Q5T2R2 [extracellular] → all-trans-decaprenyl-diphosphate [cytosol] + 7 PPi [cytosol]. (No1), encoded by PDSS1.
- pmet_HMR_6901 [cytosol] + 2.4155e-05 prot_Q86YH6 [extracellular] → all-trans-decaprenyl-diphosphate [cytosol] + 7 PPi [cytosol]. (No2), encoded by PDSS2.
- 4-hydroxybenzoate [mitochondria] + all-trans-decaprenyl-diphosphate [mitochondria] + 0.036619 prot_Q96H96 [extracellular] → 3-decaprenyl-4-hydroxybenzoate [mitochondria] + PPi [mitochondria]. (No1), encoded by COQ2.
- 3-decaprenyl-4-hydroxybenzoate [mitochondria] + H+ [mitochondria] + NADPH [mitochondria] + O2 [mitochondria] + 1.177e-05 prot_Q9Y2Z9 [extracellular] → 3,4-dihydroxy-5-all-trans-decaprenylbenzoate [mitochondria] + H2O [mitochondria] + NADP+ [mitochondria]. (No1), encoded by COQ6.
- 3,4-dihydroxy-5-all-trans-decaprenylbenzoate [mitochondria] + SAM [mitochondria] + 3.1566e-06 prot_Q9NZJ6 [extracellular] → 3-methoxy-4-hydroxy-5-all-trans-decaprenylbenzoate [mitochondria] + H+ [mitochondria] + SAH [mitochondria]. (No1), encoded by COQ3.
- 3-methoxy-4-hydroxy-5-all-trans-decaprenylbenzoate + H+ → 2-methoxy-6-(all-trans-decaprenyl)phenol + CO2 in the mitochondria. HMR_6906 (EC 4.1.1.-), no gene assigned.
- 2-methoxy-6-(all-trans-decaprenyl)phenol [mitochondria] + 3 H+ [mitochondria] + NADPH [mitochondria] + O2 [mitochondria] + 1.177e-05 prot_Q9Y2Z9 [extracellular] → 2-methoxy-6-all trans-decaprenyl-2-methoxy-1,4-benzoquinol [mitochondria] + H2O [mitochondria] + NADP+ [mitochondria]. (No1), encoded by COQ6.
- 2-methoxy-6-all trans-decaprenyl-2-methoxy-1,4-benzoquinol [mitochondria] + SAM [mitochondria] + 3.1566e-06 prot_Q5HYK3 [extracellular] → 6-methoxy-3-methyl-2-all-trans-decaprenyl-1,4-benzoquinol [mitochondria] + H+ [mitochondria] + SAH [mitochondria]. (No1), encoded by COQ5.
- 6-methoxy-3-methyl-2-all-trans-decaprenyl-1,4-benzoquinol [mitochondria] + H+ [mitochondria] + NADPH [mitochondria] + O2 [mitochondria] + 1.177e-05 prot_Q99807 [extracellular] → 3-demethylubiquinol-10 [mitochondria] + H2O [mitochondria] + NADP+ [mitochondria]. (No1), encoded by COQ7.
- 3-demethylubiquinol-10 [mitochondria] + SAM [mitochondria] + 3.1566e-06 prot_Q9NZJ6 [extracellular] → 2 H+ [mitochondria] + SAH [mitochondria] + ubiquinol [mitochondria]. (No1), encoded by COQ3.
- H+ [cytosol] + NADH [cytosol] + phylloquinone [cytosol] + 1.4468e-06 prot_P15559 [extracellular] → NAD+ [cytosol] + phylloquinol [cytosol]. (No1), encoded by NQO1.
- cysteine → L-cysteine + H2O in the cytosol. HMR_7165, no gene assigned.
- L-cysteine [cytosol] + farnesyl-PP [cytosol] + 0.00042088 prot_P49354 [extracellular] + 0.00042088 prot_P49356 [extracellular] → PPi [cytosol] + S-farnesyl-protein [cytosol]. (No1), encoded by FNTA and FNTB.
- H2O [cytosol] + S-farnesyl-protein [cytosol] + 1.7841e-06 prot_O75844 [extracellular] → S-farnesyl-L-cysteine [cytosol]. (No1), encoded by ZMPSTE24.
- S-farnesyl-L-cysteine [cytosol] + SAM [cytosol] + 0.00022222 prot_O60725 [extracellular] → S-farnesyl-L-cysteine-methyl ester [cytosol] + H+ [cytosol] + SAH [cytosol]. (No1), encoded by ICMT.
- S-farnesyl-L-cysteine-methyl ester + H2O → farnesylcysteine in the cytosol. HMR_7169, no gene assigned.
- farnesylcysteine [cytosol] + H2O [cytosol] + O2 [cytosol] + 2.0886 prot_Q9UHG3 [extracellular] → 2-trans,6-trans-farnesal [cytosol] + cysteine [cytosol] + H2O2 [cytosol]. (No1), encoded by PCYOX1.

Genes: HMGCS1, HMGCS2, PDSS1, PDSS2, COQ2, COQ6, COQ3, COQ5, COQ7, FNTA, FNTB, ZMPSTE24, ICMT, PCYOX1, NQO1